Sulfur metabolism in Serratia liquefaciens
Subsystem of Serratia_liquefaciens_S45_bc45_testmultiplegenomes (TheMEMOLab/SalmonMicrobialGenomeAtlas_SMGA), a genome-scale metabolic model of Serratia liquefaciens. It holds 4 reactions and 8 genes.
The model file names no subsystems; reactions are grouped by the subsystem or pathway that their identifiers have in BiGG, VMH, KEGG or MetaCyc, so a group may be only a fragment of its pathway.

- Thiosulfate + Hydrogen cyanide <-> H+ + Sulfite + Thiocyanate in the cytosol. thiosulfate cyanide sulfurtranserase (EC 2.8.1.1), encoded by Serratia_liquefaciens_S45_bc45__testmultiplegenomes.RAST.CDS.2203.
- 3 H+ + 3 Nicotinamide adenine dinucleotide phosphate - reduced + Sulfite -> 3 H2O + 3 Nicotinamide adenine dinucleotide phosphate + Hydrogen sulfide in the cytosol. hydrogen sulfide NADP plus oxidoreductase (EC 1.8.1.2, 1.8.2.2), encoded by Serratia_liquefaciens_S45_bc45__testmultiplegenomes.RAST.CDS.1092 and Serratia_liquefaciens_S45_bc45__testmultiplegenomes.RAST.CDS.1093.
- 3'-Phosphoadenylyl sulfate + Reduced thioredoxin -> H+ + Adenosine 3',5'-bisphosphate + Sulfite + Oxidized thioredoxin in the cytosol. adenosine 3 5 bisphosphate sulfite oxidized thioredoxin oxidoreductase 3 phosphoadenosine 5 phosphosulfate forming (EC 1.8.4.8), encoded by Serratia_liquefaciens_S45_bc45__testmultiplegenomes.RAST.CDS.1091 or Serratia_liquefaciens_S45_bc45__testmultiplegenomes.RAST.CDS.1762.
- O2 + Reduced FMN + Methanesulfonate -> H2O + H+ + FMN + Sulfite + Formaldehyde in the cytosol. FMNH2 dependent monooxygenase methanesulfonate (EC 1.14.14.34), encoded by Serratia_liquefaciens_S45_bc45__testmultiplegenomes.RAST.CDS.400 or Serratia_liquefaciens_S45_bc45__testmultiplegenomes.RAST.CDS.5488 or Serratia_liquefaciens_S45_bc45__testmultiplegenomes.RAST.CDS.5487.

Genes: Serratia_liquefaciens_S45_bc45__testmultiplegenomes.RAST.CDS.1092, Serratia_liquefaciens_S45_bc45__testmultiplegenomes.RAST.CDS.1093, Serratia_liquefaciens_S45_bc45__testmultiplegenomes.RAST.CDS.2203, Serratia_liquefaciens_S45_bc45__testmultiplegenomes.RAST.CDS.1091, Serratia_liquefaciens_S45_bc45__testmultiplegenomes.RAST.CDS.1762, Serratia_liquefaciens_S45_bc45__testmultiplegenomes.RAST.CDS.400, Serratia_liquefaciens_S45_bc45__testmultiplegenomes.RAST.CDS.5488, Serratia_liquefaciens_S45_bc45__testmultiplegenomes.RAST.CDS.5487